iCN718 strain model 470.2929: Purine metabolism (De novo)
Organism: Acinetobacter baumannii strain 470.2929
14 reactions and 15 genes.

reaction | equation | compartment | EC | gene rule | PMID
GLUPRT: Glutamine phosphoribosyldiphosphate amidotransferase | L-Glutamine + H2O + 5-Phospho-alpha-D-ribose 1-diphosphate → L-Glutamate + Diphosphate + 5-Phospho-beta-D-ribosylamine | cytosol | 2.4.2.14 | ABAYE1280 | -
PPRGL: Phosphoribosylamine---glycine ligase | ATP C10H12N5O13P3 + Glycine + 5-Phospho-beta-D-ribosylamine ⇌ ADP C10H12N5O10P2 + N1-(5-Phospho-D-ribosyl)glycinamide + 2 H+ + Phosphate | cytosol | 6.3.4.13 | ABAYE1366 | -
GARFT: Phosphoribosylglycinamide formyltransferase | 10-Formyltetrahydrofolate + N1-(5-Phospho-D-ribosyl)glycinamide → N2-Formyl-N1-(5-phospho-D-ribosyl)glycinamide + H+ + 5,6,7,8-Tetrahydrofolate | cytosol | 2.1.2.2 | ABAYE0888 or ABAYE2179 | -
PRFGS: Phosphoribosylformylglycinamidine synthase | ATP C10H12N5O13P3 + N2-Formyl-N1-(5-phospho-D-ribosyl)glycinamide + L-Glutamine + H2O → ADP C10H12N5O10P2 + 2-(Formamido)-N1-(5-phospho-D-ribosyl)acetamidine + L-Glutamate + H+ + Phosphate | cytosol | 6.3.5.3 | ABAYE0912 | -
PRFGCL: Phosphoribosylformylglycinamidine cyclo-ligase | ATP C10H12N5O13P3 + 2-(Formamido)-N1-(5-phospho-D-ribosyl)acetamidine → ADP C10H12N5O10P2 + 5-amino-1-(5-phospho-D-ribosyl)imidazole + Phosphate | cytosol | 6.3.3.1 | ABAYE0889 | -
AIRC1: Phosphoribosylaminoimidazole carboxylase  ATP dependent | 5-amino-1-(5-phospho-D-ribosyl)imidazole + ATP C10H12N5O13P3 + CO2 + H2O → 5-amino-1-(5-phospho-D-ribosyl)imidazole-4-carboxylate + ADP C10H12N5O10P2 + 2 H+ + Phosphate | cytosol | - | ABAYE3871 and ABAYE3872 | -
PRASCSi: Phosphoribosylaminoimidazolesuccinocarboxamide synthase | 5-amino-1-(5-phospho-D-ribosyl)imidazole-4-carboxylate + L-Aspartate + ATP C10H12N5O13P3 ⇌ (S)-2-[5-Amino-1-(5-phospho-D-ribosyl)imidazole-4-carboxamido]succinate + ADP C10H12N5O10P2 + H+ + Phosphate | cytosol | 6.3.2.6 | ABAYE0056 | -
ADSL2r: Adenylosuccinate lyase | (S)-2-[5-Amino-1-(5-phospho-D-ribosyl)imidazole-4-carboxamido]succinate ⇌ 5-Amino-1-(5-Phospho-D-ribosyl)imidazole-4-carboxamide + Fumarate | cytosol | 4.3.2.2 | ABAYE1039 | -
AICART: Phosphoribosylaminoimidazolecarboxamide formyltransferase | 10-Formyltetrahydrofolate + 5-Amino-1-(5-Phospho-D-ribosyl)imidazole-4-carboxamide ⇌ 5-Formamido-1-(5-phospho-D-ribosyl)imidazole-4-carboxamide + 5,6,7,8-Tetrahydrofolate | cytosol | 2.1.2.3 | ABAYE1367 | -
IMPC: IMP cyclohydrolase | H2O + IMP ⇌ 5-Formamido-1-(5-phospho-D-ribosyl)imidazole-4-carboxamide | cytosol | 2.1.2.3, 3.5.4.10 | ABAYE1367 | -
ADSL1r: Adenylsuccinate lyase | N6-(1,2-Dicarboxyethyl)-AMP ⇌ AMP C10H12N5O7P + Fumarate | cytosol | 4.3.2.2 | ABAYE1039 | -
ADSS: Adenylosuccinate synthase | L-Aspartate + GTP C10H12N5O14P3 + IMP → N6-(1,2-Dicarboxyethyl)-AMP + GDP C10H12N5O11P2 + 2 H+ + Phosphate | cytosol | 6.3.4.4 | ABAYE2592 | -
IMPD: IMP dehydrogenase | H2O + IMP + Nicotinamide adenine dinucleotide → H+ + Nicotinamide adenine dinucleotide - reduced + Xanthosine 5'-phosphate | cytosol | 1.1.1.205 | ABAYE0166 | -
GMPS2: GMP synthase | ATP C10H12N5O13P3 + L-Glutamine + H2O + Xanthosine 5'-phosphate → AMP C10H12N5O7P + L-Glutamate + GMP C10H12N5O8P + 2 H+ + Diphosphate | cytosol | 6.3.5.2 | ABAYE1456 or ABAYE3740 | -

Genes: ABAYE1280, ABAYE1366, ABAYE0888, ABAYE2179, ABAYE0912, ABAYE0889, ABAYE3871, ABAYE3872, ABAYE0056, ABAYE1039, ABAYE1367, ABAYE2592, ABAYE0166, ABAYE1456, ABAYE3740